A KEGG organism pathway
Organism: Streptococcus alactolyticus (Prokaryotes > Bacteria > Bacilli > Streptococcus) (part 1 of 4)
Genes are placed on KEGG's reference pathway by orthology. The organism may not use every step.

Reaction sequence 1
(1) Acetyl-[acyl-carrier protein] + Malonyl-[acyl-carrier protein] <=> Acetoacetyl-[acp]. Acetyl-[acyl-carrier protein] + Malonyl-[acyl-carrier protein] <=> Acetoacetyl-[acp] + CO2 + Acyl-carrier protein (R04355, EC 2.3.1.179). Catalysed by 3-oxoacyl-[acyl-carrier-protein] synthase II: fabF (O6R09_01665).
(2) Acetoacetyl-[acp] <=> (3R)-3-Hydroxybutanoyl-[acyl-carrier protein]. (3R)-3-Hydroxybutanoyl-[acyl-carrier protein] + NADP+ <=> Acetoacetyl-[acp] + NADPH + H+ (R04533, EC 1.1.1.100). Catalysed by 3-oxoacyl-[acyl-carrier protein] reductase: fabG (O6R09_01660), O6R09_06990.
(3) (3R)-3-Hydroxybutanoyl-[acyl-carrier protein] <=> But-2-enoyl-[acyl-carrier protein]. (3R)-3-Hydroxybutanoyl-[acyl-carrier protein] <=> But-2-enoyl-[acyl-carrier protein] + H2O (R04428, EC 4.2.1.59). Catalysed by 3-hydroxyacyl-[acyl-carrier-protein] dehydratase: fabZ (O6R09_01675).
(4) But-2-enoyl-[acyl-carrier protein] <=> Butyryl-[acp]. Butyryl-[acp] + NAD+ <=> But-2-enoyl-[acyl-carrier protein] + NADH + H+ (R04429, EC 1.3.1.9). Catalysed by enoyl-[acyl-carrier protein] reductase II: fabK (O6R09_01650).
(5) Butyryl-[acp] + Malonyl-[acyl-carrier protein] <=> 3-Oxohexanoyl-[acp]. Butyryl-[acp] + Malonyl-[acyl-carrier protein] <=> 3-Oxohexanoyl-[acp] + CO2 + Acyl-carrier protein (R04952, EC 2.3.1.179). Catalysed by 3-oxoacyl-[acyl-carrier-protein] synthase II: fabF.
(6) 3-Oxohexanoyl-[acp] <=> (3R)-3-Hydroxyhexanoyl-[acyl-carrier protein]. (3R)-3-Hydroxyhexanoyl-[acyl-carrier protein] + NADP+ <=> 3-Oxohexanoyl-[acp] + NADPH + H+ (R04953, EC 1.1.1.100). Catalysed by 3-oxoacyl-[acyl-carrier protein] reductase: fabG, O6R09_06990.
(7) (3R)-3-Hydroxyhexanoyl-[acyl-carrier protein] <=> trans-Hex-2-enoyl-[acp]. (3R)-3-Hydroxyhexanoyl-[acyl-carrier protein] <=> trans-Hex-2-enoyl-[acp] + H2O (R04954, EC 4.2.1.59). Catalysed by 3-hydroxyacyl-[acyl-carrier-protein] dehydratase: fabZ.
(8) trans-Hex-2-enoyl-[acp] <=> Hexanoyl-[acp]. Hexanoyl-[acp] + NAD+ <=> trans-Hex-2-enoyl-[acp] + NADH + H+ (R04955, EC 1.3.1.9). Catalysed by enoyl-[acyl-carrier protein] reductase II: fabK.
(9) Hexanoyl-[acp] + Malonyl-[acyl-carrier protein] <=> 3-Oxooctanoyl-[acp]. Hexanoyl-[acp] + Malonyl-[acyl-carrier protein] <=> 3-Oxooctanoyl-[acp] + CO2 + Acyl-carrier protein (R04957, EC 2.3.1.179). Catalysed by 3-oxoacyl-[acyl-carrier-protein] synthase II: fabF.
(10) 3-Oxooctanoyl-[acp] <=> (3R)-3-Hydroxyoctanoyl-[acyl-carrier protein]. (3R)-3-Hydroxyoctanoyl-[acyl-carrier protein] + NADP+ <=> 3-Oxooctanoyl-[acp] + NADPH + H+ (R04536, EC 1.1.1.100). Catalysed by 3-oxoacyl-[acyl-carrier protein] reductase: fabG, O6R09_06990.
(11) (3R)-3-Hydroxyoctanoyl-[acyl-carrier protein] <=> trans-Oct-2-enoyl-[acp]. (3R)-3-Hydroxyoctanoyl-[acyl-carrier protein] <=> trans-Oct-2-enoyl-[acp] + H2O (R04537, EC 4.2.1.59). Catalysed by 3-hydroxyacyl-[acyl-carrier-protein] dehydratase: fabZ.
(12) trans-Oct-2-enoyl-[acp] <=> Octanoyl-[acp]. Octanoyl-[acp] + NAD+ <=> trans-Oct-2-enoyl-[acp] + NADH + H+ (R04958, EC 1.3.1.9). Catalysed by enoyl-[acyl-carrier protein] reductase II: fabK.
(13) Octanoyl-[acp] + Malonyl-[acyl-carrier protein] <=> 3-Oxodecanoyl-[acp]. Octanoyl-[acp] + Malonyl-[acyl-carrier protein] <=> 3-Oxodecanoyl-[acp] + CO2 + Acyl-carrier protein (R04960, EC 2.3.1.179). Catalysed by 3-oxoacyl-[acyl-carrier-protein] synthase II: fabF.
(14) 3-Oxodecanoyl-[acp] <=> (3R)-3-Hydroxydecanoyl-[acyl-carrier protein]. (3R)-3-Hydroxydecanoyl-[acyl-carrier protein] + NADP+ <=> 3-Oxodecanoyl-[acp] + NADPH (R04534, EC 1.1.1.100). Catalysed by 3-oxoacyl-[acyl-carrier protein] reductase: fabG, O6R09_06990.
(15) (3R)-3-Hydroxydecanoyl-[acyl-carrier protein] <=> trans-Dec-2-enoyl-[acp]. (3R)-3-Hydroxydecanoyl-[acyl-carrier protein] <=> trans-Dec-2-enoyl-[acp] + H2O (R04535, EC 4.2.1.59). Catalysed by 3-hydroxyacyl-[acyl-carrier-protein] dehydratase: fabZ.
(16) trans-Dec-2-enoyl-[acp] <=> Decanoyl-[acp]. Decanoyl-[acp] + NAD+ <=> trans-Dec-2-enoyl-[acp] + NADH + H+ (R04961, EC 1.3.1.9). Catalysed by enoyl-[acyl-carrier protein] reductase II: fabK.
(17) Decanoyl-[acp] + Malonyl-[acyl-carrier protein] <=> 3-Oxododecanoyl-[acp]. Decanoyl-[acp] + Malonyl-[acyl-carrier protein] <=> 3-Oxododecanoyl-[acp] + CO2 + Acyl-carrier protein (R04963, EC 2.3.1.179). Catalysed by 3-oxoacyl-[acyl-carrier-protein] synthase II: fabF.
(18) 3-Oxododecanoyl-[acp] <=> (3R)-3-Hydroxydodecanoyl-[acyl-carrier protein]. (3R)-3-Hydroxydodecanoyl-[acyl-carrier protein] + NADP+ <=> 3-Oxododecanoyl-[acp] + NADPH + H+ (R04964, EC 1.1.1.100). Catalysed by 3-oxoacyl-[acyl-carrier protein] reductase: fabG, O6R09_06990.
(19) (3R)-3-Hydroxydodecanoyl-[acyl-carrier protein] <=> trans-Dodec-2-enoyl-[acp]. (3R)-3-Hydroxydodecanoyl-[acyl-carrier protein] <=> trans-Dodec-2-enoyl-[acp] + H2O (R04965, EC 4.2.1.59). Catalysed by 3-hydroxyacyl-[acyl-carrier-protein] dehydratase: fabZ.
(20) trans-Dodec-2-enoyl-[acp] <=> Dodecanoyl-[acyl-carrier protein]. Dodecanoyl-[acyl-carrier protein] + NAD+ <=> trans-Dodec-2-enoyl-[acp] + NADH + H+ (R04724, EC 1.3.1.9). Catalysed by enoyl-[acyl-carrier protein] reductase II: fabK.
(21) Dodecanoyl-[acyl-carrier protein] + Malonyl-[acyl-carrier protein] <=> 3-Oxotetradecanoyl-[acp]. Dodecanoyl-[acyl-carrier protein] + Malonyl-[acyl-carrier protein] <=> 3-Oxotetradecanoyl-[acp] + CO2 + Acyl-carrier protein (R04726, EC 2.3.1.179). Catalysed by 3-oxoacyl-[acyl-carrier-protein] synthase II: fabF.
(22) 3-Oxotetradecanoyl-[acp] <=> (3R)-3-Hydroxytetradecanoyl-[acyl-carrier protein]. (3R)-3-Hydroxytetradecanoyl-[acyl-carrier protein] + NADP+ <=> 3-Oxotetradecanoyl-[acp] + NADPH + H+ (R04566, EC 1.1.1.100). Catalysed by 3-oxoacyl-[acyl-carrier protein] reductase: fabG, O6R09_06990.
(23) (3R)-3-Hydroxytetradecanoyl-[acyl-carrier protein] <=> trans-Tetradec-2-enoyl-[acp]. (3R)-3-Hydroxytetradecanoyl-[acyl-carrier protein] <=> trans-Tetradec-2-enoyl-[acp] + H2O (R04568, EC 4.2.1.59). Catalysed by 3-hydroxyacyl-[acyl-carrier-protein] dehydratase: fabZ.
(24) trans-Tetradec-2-enoyl-[acp] <=> Tetradecanoyl-[acp]. Tetradecanoyl-[acp] + NAD+ <=> trans-Tetradec-2-enoyl-[acp] + NADH + H+ (R04966, EC 1.3.1.9). Catalysed by enoyl-[acyl-carrier protein] reductase II: fabK.
(25) Tetradecanoyl-[acp] + Malonyl-[acyl-carrier protein] <=> 3-Oxohexadecanoyl-[acp]. Tetradecanoyl-[acp] + Malonyl-[acyl-carrier protein] <=> 3-Oxohexadecanoyl-[acp] + CO2 + Acyl-carrier protein (R04968, EC 2.3.1.179). Catalysed by 3-oxoacyl-[acyl-carrier-protein] synthase II: fabF.
(26) 3-Oxohexadecanoyl-[acp] <=> (3R)-3-Hydroxypalmitoyl-[acyl-carrier protein]. (3R)-3-Hydroxypalmitoyl-[acyl-carrier protein] + NADP+ <=> 3-Oxohexadecanoyl-[acp] + NADPH + H+ (R04543, EC 1.1.1.100). Catalysed by 3-oxoacyl-[acyl-carrier protein] reductase: fabG, O6R09_06990.
(27) (3R)-3-Hydroxypalmitoyl-[acyl-carrier protein] <=> trans-Hexadec-2-enoyl-[acp]. (3R)-3-Hydroxypalmitoyl-[acyl-carrier protein] <=> trans-Hexadec-2-enoyl-[acp] + H2O (R04544, EC 4.2.1.59). Catalysed by 3-hydroxyacyl-[acyl-carrier-protein] dehydratase: fabZ.
(28) trans-Hexadec-2-enoyl-[acp] <=> Hexadecanoyl-[acp]. Hexadecanoyl-[acp] + NAD+ <=> trans-Hexadec-2-enoyl-[acp] + NADH + H+ (R04969, EC 1.3.1.9). Catalysed by enoyl-[acyl-carrier protein] reductase II: fabK.

Reaction sequence 2 (genes listed for only part of it)
(1) GTP <=> Formamidopyrimidine nucleoside triphosphate. GTP + H2O <=> Formamidopyrimidine nucleoside triphosphate (R00428, EC 3.5.4.16). Catalysed by GTP cyclohydrolase IA: folE (O6R09_03975).
(2) Formamidopyrimidine nucleoside triphosphate <=> 2,5-Diaminopyrimidine nucleoside triphosphate. Formamidopyrimidine nucleoside triphosphate + H2O <=> 2,5-Diaminopyrimidine nucleoside triphosphate + Formate (R05046, EC 3.5.4.16). Catalysed by GTP cyclohydrolase IA: folE.
(3) 2,5-Diaminopyrimidine nucleoside triphosphate <=> 2,5-Diamino-6-(5'-triphosphoryl-3',4'-trihydroxy-2'-oxopentyl)-amino-4-oxopyrimidine (R05048, EC 3.5.4.16). Catalysed by GTP cyclohydrolase IA: folE.
(4) 2,5-Diamino-6-(5'-triphosphoryl-3',4'-trihydroxy-2'-oxopentyl)-amino-4-oxopyrimidine <=> 7,8-Dihydroneopterin 3'-triphosphate. 7,8-Dihydroneopterin 3'-triphosphate + H2O <=> 2,5-Diamino-6-(5'-triphosphoryl-3',4'-trihydroxy-2'-oxopentyl)-amino-4-oxopyrimidine (R04639, EC 3.5.4.16). Catalysed by GTP cyclohydrolase IA: folE.
(5) 7,8-Dihydroneopterin 3'-triphosphate <=> Dihydroneopterin phosphate. Reaction R04638. No gene is listed for this step.
(6) Dihydroneopterin phosphate <=> 7,8-Dihydroneopterin. Reaction R04621. No gene is listed for this step.
- Alternative to steps 5-6: 7,8-Dihydroneopterin 3'-triphosphate <=> 7,8-Dihydroneopterin. 7,8-Dihydroneopterin 3'-triphosphate + 3 H2O <=> 7,8-Dihydroneopterin + 3 Orthophosphate (R04620, EC 3.1.3.1). Catalysed by alkaline phosphatase: O6R09_06955.
(7) 7,8-Dihydroneopterin <=> 6-(Hydroxymethyl)-7,8-dihydropterin. 7,8-Dihydroneopterin <=> Glycolaldehyde + 6-(Hydroxymethyl)-7,8-dihydropterin (R03504, EC 4.1.2.25). Catalysed by 7,8-dihydroneopterin aldolase/epimerase/oxygenase: folB (O6R09_03985).
(8) 6-(Hydroxymethyl)-7,8-dihydropterin <=> 6-Hydroxymethyl-7,8-dihydropterin diphosphate. ATP + 6-(Hydroxymethyl)-7,8-dihydropterin <=> AMP + 6-Hydroxymethyl-7,8-dihydropterin diphosphate (R03503, EC 2.7.6.3). Catalysed by 2-amino-4-hydroxy-6-hydroxymethyldihydropteridine diphosphokinase: folK (O6R09_03990).
(9) From the product of step 7: 6-(Hydroxymethyl)-7,8-dihydropterin <=> Dihydropteroate. 6-(Hydroxymethyl)-7,8-dihydropterin + 4-Aminobenzoate <=> Dihydropteroate + H2O (R03066, EC 2.5.1.15). Catalysed by dihydropteroate synthase: folP (O6R09_03980).
(10) From the product of step 8: 6-Hydroxymethyl-7,8-dihydropterin diphosphate <=> Dihydropteroate. 6-Hydroxymethyl-7,8-dihydropterin diphosphate + 4-Aminobenzoate <=> Diphosphate + Dihydropteroate (R03067, EC 2.5.1.15). Catalysed by dihydropteroate synthase: folP.
(11) Dihydropteroate <=> Dihydrofolate. ATP + Dihydropteroate + L-Glutamate <=> ADP + Orthophosphate + Dihydrofolate (R02237, EC 6.3.2.12, 6.3.2.17). Catalysed by dihydrofolate synthase / folylpolyglutamate synthase: O6R09_03970, O6R09_05790.
(12) Dihydrofolate <=> Tetrahydrofolate. Tetrahydrofolate + NAD+ <=> Dihydrofolate + NADH + H+ (R00936, EC 1.5.1.3). Catalysed by dihydrofolate reductase: O6R09_05325. Alternatively: Tetrahydrofolate + NADP+ <=> Dihydrofolate + NADPH + H+ (R00939, EC 1.5.1.3). Catalysed by dihydrofolate reductase: O6R09_05325.

Reaction sequence 3
(1) Pyruvate <=> (S)-2-Acetolactate. (S)-2-Acetolactate + CO2 <=> 2 Pyruvate (R00226, EC 2.2.1.6). Catalysed by acetolactate synthase I/II/III large subunit: O6R09_01480, alsS (O6R09_03460); acetolactate synthase I/III small subunit: ilvN (O6R09_01485).
(2) (S)-2-Acetolactate <=> 3-Hydroxy-3-methyl-2-oxobutanoic acid (R05071, EC 1.1.1.86). Catalysed by ketol-acid reductoisomerase: ilvC (O6R09_01490).
(3) 3-Hydroxy-3-methyl-2-oxobutanoic acid => (R)-2,3-Dihydroxy-3-methylbutanoate. (R)-2,3-Dihydroxy-3-methylbutanoate + NADP+ <=> 3-Hydroxy-3-methyl-2-oxobutanoic acid + NADPH + H+ (R04440, EC 1.1.1.86). Catalysed by ketol-acid reductoisomerase: ilvC.
- Alternative to steps 2-3: (S)-2-Acetolactate => (R)-2,3-Dihydroxy-3-methylbutanoate. (R)-2,3-Dihydroxy-3-methylbutanoate + NADP+ <=> (S)-2-Acetolactate + NADPH + H+ (R04439, EC 1.1.1.86). Catalysed by ketol-acid reductoisomerase: ilvC.
(4) (R)-2,3-Dihydroxy-3-methylbutanoate <=> 3-Methyl-2-oxobutanoic acid. (R)-2,3-Dihydroxy-3-methylbutanoate <=> 3-Methyl-2-oxobutanoic acid + H2O (R04441, EC 4.2.1.9). Catalysed by dihydroxy-acid dehydratase: ilvD (O6R09_01475).
(5) 3-Methyl-2-oxobutanoic acid <=> L-Valine. L-Valine + 2-Oxoglutarate <=> 3-Methyl-2-oxobutanoic acid + L-Glutamate (R01214, EC 2.6.1.42). Catalysed by branched-chain amino acid aminotransferase: O6R09_03890.
(6) New starting compound: 2-Oxobutanoate <=> (S)-2-Aceto-2-hydroxybutanoate. Pyruvate + 2-Oxobutanoate <=> (S)-2-Aceto-2-hydroxybutanoate + CO2 (R08648, EC 2.2.1.6). Catalysed by acetolactate synthase I/II/III large subunit: O6R09_01480, alsS; acetolactate synthase I/III small subunit: ilvN.
(7) (S)-2-Aceto-2-hydroxybutanoate <=> (R)-3-Hydroxy-3-methyl-2-oxopentanoate (R05069, EC 1.1.1.86). Catalysed by ketol-acid reductoisomerase: ilvC.
(8) (R)-3-Hydroxy-3-methyl-2-oxopentanoate => (R)-2,3-Dihydroxy-3-methylpentanoate. (R)-2,3-Dihydroxy-3-methylpentanoate + NADP+ <=> (R)-3-Hydroxy-3-methyl-2-oxopentanoate + NADPH + H+ (R05068, EC 1.1.1.86). Catalysed by ketol-acid reductoisomerase: ilvC.
(9) (R)-2,3-Dihydroxy-3-methylpentanoate <=> (S)-3-Methyl-2-oxopentanoic acid. (R)-2,3-Dihydroxy-3-methylpentanoate <=> (S)-3-Methyl-2-oxopentanoic acid + H2O (R05070, EC 4.2.1.9). Catalysed by dihydroxy-acid dehydratase: ilvD.
(10) (S)-3-Methyl-2-oxopentanoic acid <=> L-Isoleucine. L-Isoleucine + 2-Oxoglutarate <=> (S)-3-Methyl-2-oxopentanoic acid + L-Glutamate (R02199, EC 2.6.1.42). Catalysed by branched-chain amino acid aminotransferase: O6R09_03890.

Reaction sequence 4
(1) 5-Phospho-alpha-D-ribose 1-diphosphate + L-Glutamine <=> 5-Phosphoribosylamine. 5-Phosphoribosylamine + Diphosphate + L-Glutamate <=> L-Glutamine + 5-Phospho-alpha-D-ribose 1-diphosphate + H2O (R01072, EC 2.4.2.14). Catalysed by amidophosphoribosyltransferase: purF (O6R09_00300).
(2) 5-Phosphoribosylamine <=> 5'-Phosphoribosylglycinamide. ATP + 5-Phosphoribosylamine + Glycine <=> ADP + Orthophosphate + 5'-Phosphoribosylglycinamide (R04144, EC 6.3.4.13). Catalysed by phosphoribosylamine---glycine ligase: purD (O6R09_00320).
(3) 5'-Phosphoribosylglycinamide <=> 5'-Phosphoribosyl-N-formylglycinamide. 10-Formyltetrahydrofolate + 5'-Phosphoribosylglycinamide <=> Tetrahydrofolate + 5'-Phosphoribosyl-N-formylglycinamide (R04325, EC 2.1.2.2). Catalysed by phosphoribosylglycinamide formyltransferase 1: purN (O6R09_00310).
(4) 5'-Phosphoribosyl-N-formylglycinamide <=> 2-(Formamido)-N1-(5'-phosphoribosyl)acetamidine. ATP + 5'-Phosphoribosyl-N-formylglycinamide + L-Glutamine + H2O <=> ADP + Orthophosphate + 2-(Formamido)-N1-(5'-phosphoribosyl)acetamidine + L-Glutamate (R04463, EC 6.3.5.3). Catalysed by phosphoribosylformylglycinamidine synthase: O6R09_00295.
(5) 2-(Formamido)-N1-(5'-phosphoribosyl)acetamidine <=> Aminoimidazole ribotide. ATP + 2-(Formamido)-N1-(5'-phosphoribosyl)acetamidine <=> ADP + Orthophosphate + Aminoimidazole ribotide (R04208, EC 6.3.3.1). Catalysed by phosphoribosylformylglycinamidine cyclo-ligase: purM (O6R09_00305).
(6) Aminoimidazole ribotide <=> 5-Carboxyamino-1-(5-phospho-D-ribosyl)imidazole. ATP + Aminoimidazole ribotide + HCO3- <=> ADP + Orthophosphate + 5-Carboxyamino-1-(5-phospho-D-ribosyl)imidazole (R07404, EC 6.3.4.18). Catalysed by 5-(carboxyamino)imidazole ribonucleotide synthase: purK (O6R09_00335).
(7) 5-Carboxyamino-1-(5-phospho-D-ribosyl)imidazole <=> 1-(5-Phospho-D-ribosyl)-5-amino-4-imidazolecarboxylate (R07405, EC 5.4.99.18). Catalysed by 5-(carboxyamino)imidazole ribonucleotide mutase: purE (O6R09_00330).
(8) 1-(5-Phospho-D-ribosyl)-5-amino-4-imidazolecarboxylate <=> 1-(5'-Phosphoribosyl)-5-amino-4-(N-succinocarboxamide)-imidazole. ATP + 1-(5-Phospho-D-ribosyl)-5-amino-4-imidazolecarboxylate + L-Aspartate <=> ADP + Orthophosphate + 1-(5'-Phosphoribosyl)-5-amino-4-(N-succinocarboxamide)-imidazole (R04591, EC 6.3.2.6). Catalysed by phosphoribosylaminoimidazole-succinocarboxamide synthase: O6R09_00290.
(9) 1-(5'-Phosphoribosyl)-5-amino-4-(N-succinocarboxamide)-imidazole <=> 1-(5'-Phosphoribosyl)-5-amino-4-imidazolecarboxamide. 1-(5'-Phosphoribosyl)-5-amino-4-(N-succinocarboxamide)-imidazole <=> Fumarate + 1-(5'-Phosphoribosyl)-5-amino-4-imidazolecarboxamide (R04559, EC 4.3.2.2). Catalysed by adenylosuccinate lyase: purB (O6R09_00345), purB (O6R09_05390).
(10) 1-(5'-Phosphoribosyl)-5-amino-4-imidazolecarboxamide <=> 1-(5'-Phosphoribosyl)-5-formamido-4-imidazolecarboxamide. 10-Formyltetrahydrofolate + 1-(5'-Phosphoribosyl)-5-amino-4-imidazolecarboxamide <=> Tetrahydrofolate + 1-(5'-Phosphoribosyl)-5-formamido-4-imidazolecarboxamide (R04560, EC 2.1.2.3). Catalysed by phosphoribosylaminoimidazolecarboxamide formyltransferase / IMP cyclohydrolase: purH (O6R09_00315).
(11) 1-(5'-Phosphoribosyl)-5-formamido-4-imidazolecarboxamide <=> IMP. IMP + H2O <=> 1-(5'-Phosphoribosyl)-5-formamido-4-imidazolecarboxamide (R01127, EC 3.5.4.10). Catalysed by phosphoribosylaminoimidazolecarboxamide formyltransferase / IMP cyclohydrolase: purH.

Reaction sequence 5
(1) 5-Phospho-alpha-D-ribose 1-diphosphate <=> 1-(5-Phospho-D-ribosyl)-ATP. 1-(5-Phospho-D-ribosyl)-ATP + Diphosphate <=> ATP + 5-Phospho-alpha-D-ribose 1-diphosphate (R01071, EC 2.4.2.17). Catalysed by ATP phosphoribosyltransferase: hisG (O6R09_06225); ATP phosphoribosyltransferase regulatory subunit: O6R09_06230.
(2) 1-(5-Phospho-D-ribosyl)-ATP <=> Phosphoribosyl-AMP. 1-(5-Phospho-D-ribosyl)-ATP + H2O <=> Phosphoribosyl-AMP + Diphosphate (R04035, EC 3.6.1.31). Catalysed by phosphoribosyl-ATP pyrophosphohydrolase: hisE (O6R09_06185).
(3) Phosphoribosyl-AMP <=> 5-(5-Phospho-D-ribosylaminoformimino)-1-(5-phosphoribosyl)-imidazole-4-carboxamide. Phosphoribosyl-AMP + H2O <=> 5-(5-Phospho-D-ribosylaminoformimino)-1-(5-phosphoribosyl)-imidazole-4-carboxamide (R04037, EC 3.5.4.19). Catalysed by phosphoribosyl-AMP cyclohydrolase: hisI (O6R09_06190).
(4) 5-(5-Phospho-D-ribosylaminoformimino)-1-(5-phosphoribosyl)-imidazole-4-carboxamide <=> N-(5'-Phospho-D-1'-ribulosylformimino)-5-amino-1-(5''-phospho-D-ribosyl)-4-imidazolecarboxamide (R04640, EC 5.3.1.16). Catalysed by phosphoribosylformimino-5-aminoimidazole carboxamide ribotide isomerase: hisA (O6R09_06200).
(5) N-(5'-Phospho-D-1'-ribulosylformimino)-5-amino-1-(5''-phospho-D-ribosyl)-4-imidazolecarboxamide <=> D-erythro-1-(Imidazol-4-yl)glycerol 3-phosphate. N-(5'-Phospho-D-1'-ribulosylformimino)-5-amino-1-(5''-phospho-D-ribosyl)-4-imidazolecarboxamide + L-Glutamine <=> D-erythro-1-(Imidazol-4-yl)glycerol 3-phosphate + 1-(5'-Phosphoribosyl)-5-amino-4-imidazolecarboxamide + L-Glutamate (R04558, EC 4.3.2.10). Catalysed by imidazole glycerol-phosphate synthase subunit HisF: hisF (O6R09_06195); imidazole glycerol-phosphate synthase subunit HisH: hisH (O6R09_06205).
(6) D-erythro-1-(Imidazol-4-yl)glycerol 3-phosphate <=> 3-(Imidazol-4-yl)-2-oxopropyl phosphate. D-erythro-1-(Imidazol-4-yl)glycerol 3-phosphate <=> 3-(Imidazol-4-yl)-2-oxopropyl phosphate + H2O (R03457, EC 4.2.1.19). Catalysed by imidazoleglycerol-phosphate dehydratase: hisB (O6R09_06210).
(7) 3-(Imidazol-4-yl)-2-oxopropyl phosphate <=> L-Histidinol phosphate. L-Histidinol phosphate + 2-Oxoglutarate <=> 3-(Imidazol-4-yl)-2-oxopropyl phosphate + L-Glutamate (R03243, EC 2.6.1.9). Catalysed by histidinol-phosphate aminotransferase: hisC (O6R09_06235).
(8) L-Histidinol phosphate <=> L-Histidinol. L-Histidinol phosphate + H2O <=> L-Histidinol + Orthophosphate (R03013, EC 3.1.3.15). Catalysed by histidinol-phosphatase (PHP family): O6R09_03335.
(9) L-Histidinol <=> L-Histidinal. L-Histidinol + NAD+ <=> L-Histidinal + NADH + H+ (R03012, EC 1.1.1.23). Catalysed by histidinol dehydrogenase: hisD (O6R09_06220).
(10) L-Histidinal <=> L-Histidine. L-Histidinal + H2O + NAD+ <=> L-Histidine + NADH + H+ (R01163, EC 1.1.1.23). Catalysed by histidinol dehydrogenase: hisD.

Reaction sequence 6
(1) alpha-D-Glucose <=> alpha-D-Glucose 6-phosphate. ATP + alpha-D-Glucose <=> ADP + alpha-D-Glucose 6-phosphate (R01786, EC 2.7.1.2). Catalysed by glucokinase: O6R09_02470.
(2) alpha-D-Glucose 6-phosphate <=> D-Fructose 6-phosphate (R13199, EC 5.3.1.9). Catalysed by glucose-6-phosphate isomerase: O6R09_08635.
(3) D-Fructose 6-phosphate <=> D-Fructose 1,6-bisphosphate. ATP + D-Fructose 6-phosphate <=> ADP + D-Fructose 1,6-bisphosphate (R00756, EC 2.7.1.11). Catalysed by 6-phosphofructokinase 1: pfkA (O6R09_05115).
(4) D-Fructose 1,6-bisphosphate <=> Glycerone phosphate + D-Glyceraldehyde 3-phosphate (R01068, EC 4.1.2.13). Catalysed by fructose-bisphosphate aldolase, class II: O6R09_01400.
(5) Glycerone phosphate <=> D-Glyceraldehyde 3-phosphate. D-Glyceraldehyde 3-phosphate <=> Glycerone phosphate (R01015, EC 5.3.1.1). Catalysed by triosephosphate isomerase (TIM): tpiA (O6R09_06450).
(6) D-Glyceraldehyde 3-phosphate <=> 3-Phospho-D-glyceroyl phosphate. D-Glyceraldehyde 3-phosphate + Orthophosphate + NAD+ <=> 3-Phospho-D-glyceroyl phosphate + NADH + H+ (R01061, EC 1.2.1.12). Catalysed by glyceraldehyde 3-phosphate dehydrogenase (phosphorylating): gap (O6R09_08145).
(7) 3-Phospho-D-glyceroyl phosphate <=> 3-Phospho-D-glycerate. ATP + 3-Phospho-D-glycerate <=> ADP + 3-Phospho-D-glyceroyl phosphate (R01512, EC 2.7.2.3). Catalysed by phosphoglycerate kinase: O6R09_08140.
(8) 3-Phospho-D-glycerate <=> 2-Phospho-D-glycerate. 2-Phospho-D-glycerate <=> 3-Phospho-D-glycerate (R01518, EC 5.4.2.11). Catalysed by 2,3-bisphosphoglycerate-dependent phosphoglycerate mutase: O6R09_02750.
(9) 2-Phospho-D-glycerate <=> Phosphoenolpyruvate. 2-Phospho-D-glycerate <=> Phosphoenolpyruvate + H2O (R00658, EC 4.2.1.11). Catalysed by enolase 1/2/3: eno (O6R09_06160).
(10) Phosphoenolpyruvate <=> Pyruvate. ATP + Pyruvate <=> ADP + Phosphoenolpyruvate (R00200, EC 2.7.1.40). Catalysed by pyruvate kinase: pyk (O6R09_05110).

Reaction sequence 7 (genes listed for only part of it)
(1) L-Aspartate <=> 4-Phospho-L-aspartate. ATP + L-Aspartate <=> ADP + 4-Phospho-L-aspartate (R00480, EC 2.7.2.4). Catalysed by aspartate kinase: O6R09_01620.
(2) 4-Phospho-L-aspartate <=> L-Aspartate 4-semialdehyde. L-Aspartate 4-semialdehyde + Orthophosphate + NADP+ <=> 4-Phospho-L-aspartate + NADPH + H+ (R02291, EC 1.2.1.11). Catalysed by aspartate-semialdehyde dehydrogenase: O6R09_04330.
(3) L-Aspartate 4-semialdehyde <=> L-Homoserine. L-Homoserine + NAD+ <=> L-Aspartate 4-semialdehyde + NADH + H+ (R01773, EC 1.1.1.3). Catalysed by homoserine dehydrogenase: O6R09_03935. Alternatively: L-Homoserine + NADP+ <=> L-Aspartate 4-semialdehyde + NADPH + H+ (R01775, EC 1.1.1.3). Catalysed by homoserine dehydrogenase: O6R09_03935.
(4) L-Homoserine <=> O-Succinyl-L-homoserine. Succinyl-CoA + L-Homoserine <=> CoA + O-Succinyl-L-homoserine (R01777, EC 2.3.1.46). Catalysed by homoserine O-succinyltransferase/O-acetyltransferase: metA (O6R09_03400).
(5) O-Succinyl-L-homoserine <=> L-Cystathionine. O-Succinyl-L-homoserine + L-Cysteine <=> L-Cystathionine + Succinate (R03260, EC 2.5.1.48). Catalysed by cystathionine gamma-synthase: O6R09_07235.
(6) From the product of step 3: L-Homoserine <=> O-Phospho-L-homoserine. ATP + L-Homoserine <=> ADP + O-Phospho-L-homoserine (R01771, EC 2.7.1.39). Catalysed by homoserine kinase: thrB (O6R09_03940).
(7) O-Phospho-L-homoserine <=> L-Cystathionine. Reaction R13363. No gene is listed for this step.
(8) L-Cystathionine <=> L-Homocysteine. L-Cystathionine + H2O <=> L-Homocysteine + Ammonia + Pyruvate (R01286, EC 4.4.1.13). Catalysed by cysteine-S-conjugate beta-lyase: O6R09_07230.
(9) L-Homocysteine <=> L-Methionine. 5-Methyltetrahydrofolate + L-Homocysteine <=> Tetrahydrofolate + L-Methionine (R00946, EC 2.1.1.13). Catalysed by methionine synthase / methylenetetrahydrofolate reductase (NADH): O6R09_05625. Alternatively: 5-Methyltetrahydropteroyltri-L-glutamate + L-Homocysteine <=> Tetrahydropteroyltri-L-glutamate + L-Methionine (R04405, EC 2.1.1.14). Catalysed by 5-methyltetrahydropteroyltriglutamate--homocysteine methyltransferase: metE (O6R09_05630).

Reaction sequence 8
(1) ADP <=> dADP. dADP + Thioredoxin disulfide + H2O <=> Thioredoxin + ADP (R02017, EC 1.17.4.1). Catalysed by ribonucleoside-diphosphate reductase alpha chain: nrdE (O6R09_02980); ribonucleoside-diphosphate reductase beta chain: nrdF (O6R09_02975).
(2) dADP <=> dATP. ATP + dADP <=> ADP + dATP (R01137, EC 2.7.4.6). Catalysed by nucleoside-diphosphate kinase: ndk (O6R09_03200).
(3) New starting compound: GDP <=> dGDP. dGDP + Thioredoxin disulfide + H2O <=> GDP + Thioredoxin (R02019, EC 1.17.4.1). Catalysed by ribonucleoside-diphosphate reductase alpha chain: nrdE; ribonucleoside-diphosphate reductase beta chain: nrdF.
(4) dGDP <=> dGTP. ATP + dGDP <=> ADP + dGTP (R01857, EC 2.7.4.6). Catalysed by nucleoside-diphosphate kinase: ndk.
(5) New starting compound: CDP <=> dCDP. dCDP + Thioredoxin disulfide + H2O <=> Thioredoxin + CDP (R02024, EC 1.17.4.1). Catalysed by ribonucleoside-diphosphate reductase alpha chain: nrdE; ribonucleoside-diphosphate reductase beta chain: nrdF.
(6) dCDP <=> dCTP. ATP + dCDP <=> ADP + dCTP (R02326, EC 2.7.4.6). Catalysed by nucleoside-diphosphate kinase: ndk.
(7) New starting compound: UDP <=> dUDP. dUDP + Thioredoxin disulfide + H2O <=> Thioredoxin + UDP (R02018, EC 1.17.4.1). Catalysed by ribonucleoside-diphosphate reductase alpha chain: nrdE; ribonucleoside-diphosphate reductase beta chain: nrdF.
(8) dUDP <=> dUTP. ATP + dUDP <=> ADP + dUTP (R02331, EC 2.7.4.6). Catalysed by nucleoside-diphosphate kinase: ndk.

Reaction sequence 9
(1) Oxaloacetate + Acetyl-CoA <=> Citrate. Citrate + CoA <=> Acetyl-CoA + H2O + Oxaloacetate (R00351, EC 2.3.3.1). Catalysed by citrate synthase: O6R09_02995.
(2) Citrate <=> Isocitrate. Citrate <=> cis-Aconitate + H2O (R01325, EC 4.2.1.3). Catalysed by aconitate hydratase: acnA (O6R09_02990). Then: Isocitrate <=> cis-Aconitate + H2O (R01900, EC 4.2.1.3). Catalysed by aconitate hydratase: acnA. Alternatively: Citrate <=> Isocitrate (R01324, EC 4.2.1.3). Catalysed by aconitate hydratase: acnA.
(3) Isocitrate <=> 2-Oxoglutarate. Isocitrate + NADP+ <=> Oxalosuccinate + NADPH + H+ (R01899, EC 1.1.1.42). Catalysed by isocitrate dehydrogenase: icd (O6R09_03000). Then: Oxalosuccinate <=> 2-Oxoglutarate + CO2 (R00268, EC 1.1.1.42). Catalysed by isocitrate dehydrogenase: icd. Alternatively: Isocitrate + NADP+ <=> 2-Oxoglutarate + CO2 + NADPH + H+ (R00267, EC 1.1.1.42). Catalysed by isocitrate dehydrogenase: icd.

Reaction sequence 10
(1) D-Fructose 6-phosphate <=> D-Glucosamine 6-phosphate. L-Glutamine + D-Fructose 6-phosphate <=> L-Glutamate + D-Glucosamine 6-phosphate (R00768, EC 2.6.1.16). Catalysed by glutamine---fructose-6-phosphate transaminase (isomerizing): O6R09_04195, glmS (O6R09_05035).
(2) D-Glucosamine 6-phosphate <=> alpha-D-Glucosamine 1-phosphate. alpha-D-Glucosamine 1-phosphate <=> D-Glucosamine 6-phosphate (R02060, EC 5.4.2.10). Catalysed by phosphoglucosamine mutase: glmM (O6R09_06130).
(3) alpha-D-Glucosamine 1-phosphate <=> N-Acetyl-alpha-D-glucosamine 1-phosphate. Acetyl-CoA + alpha-D-Glucosamine 1-phosphate <=> CoA + N-Acetyl-alpha-D-glucosamine 1-phosphate (R05332, EC 2.3.1.157). Catalysed by bifunctional UDP-N-acetylglucosamine pyrophosphorylase / glucosamine-1-phosphate N-acetyltransferase: glmU (O6R09_06975).
(4) N-Acetyl-alpha-D-glucosamine 1-phosphate <=> UDP-N-acetyl-alpha-D-glucosamine. UTP + N-Acetyl-alpha-D-glucosamine 1-phosphate <=> Diphosphate + UDP-N-acetyl-alpha-D-glucosamine (R00416, EC 2.7.7.23). Catalysed by bifunctional UDP-N-acetylglucosamine pyrophosphorylase / glucosamine-1-phosphate N-acetyltransferase: glmU.
(5) UDP-N-acetyl-alpha-D-glucosamine <=> UDP-N-acetyl-3-(1-carboxyvinyl)-D-glucosamine. Phosphoenolpyruvate + UDP-N-acetyl-alpha-D-glucosamine <=> UDP-N-acetyl-3-(1-carboxyvinyl)-D-glucosamine + Orthophosphate (R00660, EC 2.5.1.7). Catalysed by UDP-N-acetylglucosamine 1-carboxyvinyltransferase: O6R09_03090, murA (O6R09_03290).
(6) UDP-N-acetyl-3-(1-carboxyvinyl)-D-glucosamine <=> UDP-N-acetylmuramate. UDP-N-acetylmuramate + NAD+ <=> UDP-N-acetyl-3-(1-carboxyvinyl)-D-glucosamine + NADH + H+ (R03191, EC 1.3.1.98). Catalysed by UDP-N-acetylmuramate dehydrogenase: murB (O6R09_03995). Alternatively: UDP-N-acetylmuramate + NADP+ <=> UDP-N-acetyl-3-(1-carboxyvinyl)-D-glucosamine + NADPH + H+ (R03192, EC 1.3.1.98). Catalysed by UDP-N-acetylmuramate dehydrogenase: murB.

Reaction sequence 11
(1) UDP <=> dUDP. Reaction R02018 (nrdE, nrdF), as in step 7 of reaction sequence 8.
(2) dUDP <=> dUTP. Reaction R02331 (ndk), as in step 8 of reaction sequence 8.
(3) dUTP <=> dUMP. dUTP + H2O <=> dUMP + Diphosphate (R02100, EC 3.6.1.23). Catalysed by dUTP diphosphatase: O6R09_08570.
(4) dUMP <=> dTMP. dUMP + 5,10-Methylenetetrahydrofolate <=> Dihydrofolate + dTMP (R02101, EC 2.1.1.45). Catalysed by thymidylate synthase: O6R09_05330.
(5) dTMP <=> dTDP. ATP + dTMP <=> ADP + dTDP (R02094, EC 2.7.4.9). Catalysed by dTMP kinase: tmk (O6R09_07075).
(6) dTDP <=> dTTP. ATP + dTDP <=> ADP + dTTP (R02093, EC 2.7.4.6). Catalysed by nucleoside-diphosphate kinase: ndk.

Reaction sequence 12
(1) L-Glutamate <=> N-Acetyl-L-glutamate. Acetyl-CoA + L-Glutamate <=> CoA + N-Acetyl-L-glutamate (R00259, EC 2.3.1.1). Catalysed by glutamate N-acetyltransferase / amino-acid N-acetyltransferase: argJ (O6R09_02945).
(2) N-Acetyl-L-glutamate <=> N-Acetyl-L-glutamate 5-phosphate. ATP + N-Acetyl-L-glutamate <=> ADP + N-Acetyl-L-glutamate 5-phosphate (R02649, EC 2.7.2.8). Catalysed by acetylglutamate kinase: argB (O6R09_02950).
(3) N-Acetyl-L-glutamate 5-phosphate <=> N-Acetyl-L-glutamate 5-semialdehyde. N-Acetyl-L-glutamate 5-semialdehyde + Orthophosphate + NADP+ <=> N-Acetyl-L-glutamate 5-phosphate + NADPH + H+ (R03443, EC 1.2.1.38). Catalysed by N-acetyl-gamma-glutamyl-phosphate reductase: argC (O6R09_02940).
(4) N-Acetyl-L-glutamate 5-semialdehyde <=> N-Acetylornithine. N-Acetylornithine + 2-Oxoglutarate <=> N-Acetyl-L-glutamate 5-semialdehyde + L-Glutamate (R02283, EC 2.6.1.11). Catalysed by acetylornithine/N-succinyldiaminopimelate aminotransferase: O6R09_02955.
(5) N-Acetylornithine <=> L-Ornithine. N-Acetylornithine + L-Glutamate <=> L-Ornithine + N-Acetyl-L-glutamate (R02282, EC 2.3.1.35). Catalysed by glutamate N-acetyltransferase / amino-acid N-acetyltransferase: argJ.

Reaction sequence 13
(1) IMP <=> Xanthosine 5'-phosphate. IMP + NAD+ + H2O <=> Xanthosine 5'-phosphate + NADH + H+ (R01130, EC 1.1.1.205). Catalysed by IMP dehydrogenase: guaB (O6R09_09150).
(2) Xanthosine 5'-phosphate <=> GMP. ATP + Xanthosine 5'-phosphate + Ammonia <=> AMP + Diphosphate + GMP (R01230, EC 6.3.5.2). Catalysed by GMP synthase (glutamine-hydrolysing): guaA (O6R09_04555). Alternatively: ATP + Xanthosine 5'-phosphate + L-Glutamine + H2O <=> AMP + Diphosphate + GMP + L-Glutamate (R01231, EC 6.3.5.2). Catalysed by GMP synthase (glutamine-hydrolysing): guaA.
(3) GMP <=> GDP. ATP + GMP <=> ADP + GDP (R00332, EC 2.7.4.8). Catalysed by guanylate kinase: gmk (O6R09_02075).
(4) GDP <=> GTP. ATP + GDP <=> ADP + GTP (R00330, EC 2.7.4.6). Catalysed by nucleoside-diphosphate kinase: ndk.

This pathway is Metabolic pathways - Streptococcus alactolyticus.
KEGG pathway sacy01100
Class: Pathway map
